Reactions with no subsystem in Archaeoglobus profundus (strain DSM 5631 / JCM 9629 / NBRC 100127 / Av18) (part 2 of 2)
Subsystem of Path2Models BMID000000141440, a genome-scale metabolic model of Archaeoglobus profundus (strain DSM 5631 / JCM 9629 / NBRC 100127 / Av18). It holds 248 reactions and 202 genes.

- diphosphate(3-) + Cyclic-Phosphate-Terminated-RNAs + AMP <=> 3-Prime-Phosphate-Terminated-RNAs + ATP in the intracellular. MNXR20777_i (EC 6.5.1.4), encoded by MetaCyc_GJI1_495_MONOMER.
- H(+) + ATP + molybdopterin(3-) <=> diphosphate(3-) + adenylyl-molybdopterin in the intracellular. MNXR63502_i (EC 2.7.7.75), encoded by MetaCyc_GJI1_664_MONOMER.
- H(+) + molybdic acid + adenylyl-molybdopterin <=> 3 H(+) + AMP + H2O + MoO2-molybdopterin cofactor in the intracellular. adenylyl-molybdopterin:molybdate molybdate transferase (AMP-forming) (EC 2.10.1.1), encoded by MetaCyc_GJI1_664_MONOMER. KEGG R09735.
- H(+) + MoO2-molybdopterin cofactor + GTP <=> diphosphate(3-) + Mo(VI)-molybdopterin guanine dinucleotide in the intracellular. MNXR63860_i (EC 2.7.7.77), encoded by MetaCyc_GJI1_454_MONOMER or MetaCyc_GJI1_559_MONOMER.
- diphosphate(3-) + precursor Z <=> GTP in the intracellular. MNXR9544_i (EC 4.1.99.18), encoded by MetaCyc_GJI1_560_MONOMER.
- H(+) + a 1,2-diacylglycerol-3-phosphate + CTP(3-) <=> diphosphate(3-) + a CDP-2,3,4-saturated-diacylglycerol in the intracellular. MNXR63932_i (EC 2.7.7.41), encoded by MetaCyc_GJI1_1640_MONOMER.
- H(+) + diphosphate(3-) + N-acetylmuramoyl-L-alanyl-D-isoglutaminyl-N-(β-D-asparaginyl)-L-lysyl-D-alanyl-D-alanine-diphosphoundecaprenyl-N-acetylglucosamine + AMP <=> N-acetylmuramoyl-L-alanyl-D-isoglutaminyl-N-(β-D-asparatyl)-L-lysyl-D-alanyl-D-alanine-diphosphoundecaprenyl-N-acetylglucosamine + NH4(+) + ATP in the intracellular. MNXR21397_i (EC 6.3.1.-), encoded by MetaCyc_GJI1_77_MONOMER.
- H2O + a [protein]-L-glutamine <=> NH4(+) + peptidyl-glutamate in the intracellular. MNXR61902_i (EC 3.5.1.44), encoded by MetaCyc_GJI1_1417_MONOMER.
- methanol + peptidyl-glutamate <=> a protein-L-glutamate--O5-methyl-ester + H2O in the intracellular. MNXR62022_i (EC 3.1.1.61), encoded by MetaCyc_GJI1_1420_MONOMER.
- S-adenosyl-L-methionine + peptidyl-glutamate <=> a protein-L-glutamate--O5-methyl-ester + S-adenosyl-L-homocysteine in the intracellular. MNXR61903_i (EC 2.1.1.80), encoded by MetaCyc_GJI1_1416_MONOMER.
- 2 H(+) + S-adenosyl-L-homocysteine + cobalt-precorrin-6A <=> S-adenosyl-L-methionine + cobalt-precorrin-5B in the intracellular. MNXR9218_i (EC 2.1.1.195), no gene assigned.
- H2O + cobalt-precorrin-5A <=> H(+) + cobalt-precorrin-5B + acetaldehyde in the intracellular. MNXR9226_i (EC 3.7.1.12), no gene assigned.
- S-adenosyl-L-homocysteine + cobalt-precorrin-5A <=> S-adenosyl-L-methionine + cobalt-precorrin-4 in the intracellular. MNXR37817_i (EC 2.1.1.133), encoded by MetaCyc_GJI1_609_MONOMER.
- H(+) + S-adenosyl-L-methionine + cobalt-precorrin-3 <=> S-adenosyl-L-homocysteine + cobalt-precorrin-4 in the intracellular. MNXR37816_i (EC 2.1.1.131), no gene assigned.
- H(+) + S-adenosyl-L-homocysteine + cobalt-precorrin-3 <=> S-adenosyl-L-methionine + cobalt-precorrin-2 in the intracellular. MNXR37815_i (EC 2.1.1.151), no gene assigned.
- 4 H(+) + cobalt-precorrin-2 <=> precorrin-2(7-) + Co(2+) in the intracellular. MNXR63613_i (EC 4.99.1.3), no gene assigned.
- H(+) + S-adenosyl-L-homocysteine + a protein L-β-isoaspartate α-methyl ester <=> S-adenosyl-L-methionine + a [protein]-L-β-isoaspartate in the intracellular. MNXR19361_i (EC 2.1.1.77), encoded by MetaCyc_GJI1_33_MONOMER.
- S-adenosyl-L-methionine + an inactive ribonucleoside triphosphate reductase <=> an active ribonucleoside triphosphate reductase + 5'-deoxyadenosine + L-methionine zwitterion in the intracellular. MNXR20781_i (EC 1.97.1.-), encoded by MetaCyc_GJI1_1330_MONOMER.
- 3 H(+) + 5'-deoxyadenosine + formate + L-methionine zwitterion + 4-amino-2-methyl-5-phosphonatomethylpyrimidine(2-) + carbon monoxide <=> S-adenosyl-L-methionine + 5-amino-1-(5-phosphonato-D-ribosyl)imidazol-3-ium in the intracellular. MNXR57577_i (EC 4.1.99.17), encoded by MetaCyc_GJI1_1793_MONOMER.
- precorrin-7: C44H52N4O14 + S-adenosyl-L-methionine <=> precorrin-8X(7-) + S-adenosyl-L-homocysteine + 2 H(+) in the intracellular. RXN-13826, no gene assigned.
- precorrin-6B + S-adenosyl-L-methionine <=> precorrin-7: C44H52N4O14 + S-adenosyl-L-homocysteine + CO(2) + 3 H(+) in the intracellular. RXN-13824, no gene assigned.
- H(+) + S-adenosyl-L-homocysteine + N1-methylguanine9 in tRNA <=> guanine9 in tRNA + S-adenosyl-L-methionine in the intracellular. MNXR57541_i (EC 2.1.1.221), encoded by MetaCyc_GJI1_459_MONOMER.
- H(+) + S-adenosyl-L-homocysteine + N1-methylguanine37 in tRNA <=> guanine37 in tRNA + S-adenosyl-L-methionine in the intracellular. MNXR57540_i (EC 2.1.1.228), encoded by MetaCyc_GJI1_459_MONOMER.
- H(+) + S-adenosyl-L-homocysteine + acetate + precorrin-6A <=> precorrin-5(8-) + S-adenosyl-L-methionine + H2O in the intracellular. MNXR32316_i (EC 2.1.1.152), no gene assigned.
- 2 H(+) + 2-Methyl-4-amino-5-hydroxymethylpyrimidine diphosphate + (R,Z)- 2-(2-carboxy-4-methylthiazol-5(2H)-ylidene)ethyl phosphate <=> diphosphate(3-) + CO(2) + thiamine(1+) monophosphate(2-) in the intracellular. MNXR62641_i (EC 2.5.1.3), encoded by MetaCyc_GJI1_821_MONOMER.
- H(+) + pyruvate + a [pyruvate dehydrogenase E2 protein] N6-lipoyl-L-lysine <=> CO(2) + a [pyruvate dehydrogenase E2 protein] N6-S-acetyldihydrolipoyl-L-lysine in the intracellular. MNXR24112_i (EC 1.2.4.1), no gene assigned.
- Thiamine diphosphate + a [pyruvate dehydrogenase E2 protein] N6-S-acetyldihydrolipoyl-L-lysine <=> a [pyruvate dehydrogenase E2 protein] N6-lipoyl-L-lysine + 2-Hydroxyethyl-ThPP in the intracellular. MNXR62612_i, no gene assigned.
- pyruvate + 2-Hydroxyethyl-ThPP <=> H(+) + 2-acetyllactate + Thiamine diphosphate in the intracellular. 2-Acetolactate pyruvate-lyase (carboxylating) (EC 2.2.1.6), encoded by ARCPR_RS00850 or ilvN. KEGG R03050, R04672.
- glycine + a [glycine-cleavage complex H protein] N6-lipoyl-L-lysine <=> a [glycine-cleavage complex H protein] N6-aminomethyldihydrolipoyl-L-lysine + CO(2) in the intracellular. MNXR20389_i (EC 1.4.4.2), no gene assigned.
- H2O + ribonucleoside triphosphate <=> H(+) + diphosphate(3-) + a nucleoside monophosphate in the intracellular. MNXR36946_i (EC 3.6.1.19), encoded by MetaCyc_GJI1_20_MONOMER or MetaCyc_GJI1_26_MONOMER or MetaCyc_GJI1_55_MONOMER.
- diphosphate(3-) + RNA <=> RNA + ribonucleoside triphosphate in the intracellular. MNXR14612_i (EC 2.7.7.48, 2.7.7.6), encoded by MetaCyc_GJI1_132_MONOMER or MetaCyc_GJI1_542_MONOMER or MetaCyc_GJI1_618_MONOMER or MetaCyc_GJI1_1003_MONOMER or MetaCyc_GJI1_1004_MONOMER or MetaCyc_GJI1_1006_MONOMER or MetaCyc_GJI1_1276_MONOMER or MetaCyc_GJI1_617_MONOMER.
- RNA + H2O <=> a 3' phosphooligonucleotide + nucleoside 3'-phosphate in the intracellular. MNXR61660_i (EC 3.1.27.1, 3.1.27.5), encoded by MetaCyc_GJI1_1370_MONOMER.
- H(+) + ATP + ribonucleoside diphosphate <=> ribonucleoside triphosphate + ADP in the intracellular. ATP:nucleoside-diphosphate phosphotransferase (EC 2.7.4.6), encoded by MetaCyc_GJI1_514_MONOMER. KEGG R00331.
- a biotinylated [BCCP monomer] + diphosphate(3-) + AMP <=> a [biotin-carboxyl-carrier protein monomer] + ATP + biotin in the intracellular. MNXR20176_i (EC 6.3.4.15), encoded by MetaCyc_GJI1_1871_MONOMER.
- a carboxy-adenylated small subunit of molybdopterin synthase + diphosphate(3-) <=> a small subunit of molybdopterin synthase + ATP in the intracellular. MNXR21418_i (EC 2.7.7.80), no gene assigned.
- 2 a small subunit of molybdopterin synthase + molybdopterin(3-) <=> 2 a thiocarboxylated small subunit of molybdopterin synthase + precursor Z + H2O in the intracellular. MNXR63500_i (EC 2.8.1.12), encoded by MetaCyc_GJI1_1265_MONOMER.
- a carboxy-adenylated small subunit of molybdopterin synthase + an [L-cysteine desulfurase]-S-sulfanyl-L-cysteine <=> a thiocarboxylated small subunit of molybdopterin synthase + AMP + an L-cysteine desulfurase in the intracellular. MNXR22178_i (EC 2.8.1.11), no gene assigned.
- L-cysteine zwitterion + an L-cysteine desulfurase <=> L-alanine zwitterion + an [L-cysteine desulfurase]-S-sulfanyl-L-cysteine in the intracellular. MNXR24160_i (EC 2.8.1.7), no gene assigned.
- diphosphate(3-) + AMP + MONOMER0-4166 + phosphate <=> carbamoyl phosphate(2-) + EG10487-MONOMER + ATP in the intracellular. MNXR24304_i (EC 2.1.3.-), encoded by MetaCyc_GJI1_1268_MONOMER.
- H2O + a protein with N-terminal methionine <=> L-methionine zwitterion + a peptide in the intracellular. MNXR61744_i (EC 3.4.11.18), encoded by MetaCyc_GJI1_1519_MONOMER.
- protein polypeptide chain <=> a peptide in the intracellular. MNXR61742_i (EC 3.4.11.15, 3.4.11.20, 3.4.11.21, 3.4.11.3, 3.4.11.6, 3.4.18.1, 3.4.21.-, 3.4.21.1, 3.4.21.10, 3.4.21.100, 3.4.21.102, 3.4.21.103, 3.4.21.106, 3.4.21.107, 3.4.21.108, 3.4.21.109, 3.4.21.112, 3.4.21.117, 3.4.21.118, 3.4.21.12, 3.4.21.19, 3.4.21.2, 3.4.21.20, 3.4.21.25, 3.4.21.26, 3.4.21.3, 3.4.21.34, 3.4.21.35, 3.4.21.36, 3.4.21.37, 3.4.21.39, 3.4.21.4, 3.4.21.48, 3.4.21.49, 3.4.21.50, 3.4.21.53, 3.4.21.57, 3.4.21.59, 3.4.21.61, 3.4.21.62, 3.4.21.63, 3.4.21.64, 3.4.21.65, 3.4.21.66, 3.4.21.67, 3.4.21.70, 3.4.21.71, 3.4.21.76, 3.4.21.78, 3.4.21.79, 3.4.21.80, 3.4.21.81, 3.4.21.82, 3.4.21.90, 3.4.21.91, 3.4.21.92, 3.4.21.93, 3.4.21.94, 3.4.21.96, 3.4.21.97, 3.4.21.99, 3.4.22.1, 3.4.22.10, 3.4.22.15, 3.4.22.16, 3.4.22.2, 3.4.22.25, 3.4.22.27, 3.4.22.3, 3.4.22.30, 3.4.22.31, 3.4.22.32, 3.4.22.33, 3.4.22.34, 3.4.22.35, 3.4.22.37, 3.4.22.38, 3.4.22.39, 3.4.22.41, 3.4.22.42, 3.4.22.43, 3.4.22.44, 3.4.22.46, 3.4.22.47, 3.4.22.48, 3.4.22.50, 3.4.22.51, 3.4.22.52, 3.4.22.6, 3.4.22.67, 3.4.22.7, 3.4.22.8, 3.4.23.1, 3.4.23.12, 3.4.23.16, 3.4.23.18, 3.4.23.19, 3.4.23.2, 3.4.23.20, 3.4.23.21, 3.4.23.22, 3.4.23.23, 3.4.23.24, 3.4.23.25, 3.4.23.26, 3.4.23.28, 3.4.23.29, 3.4.23.3, 3.4.23.30, 3.4.23.31, 3.4.23.32, 3.4.23.34, 3.4.23.40, 3.4.23.41, 3.4.23.42, 3.4.23.44, 3.4.23.47, 3.4.23.49, 3.4.23.5, 3.4.24.1, 3.4.24.11, 3.4.24.12, 3.4.24.15, 3.4.24.17, 3.4.24.18, 3.4.24.20, 3.4.24.21, 3.4.24.22, 3.4.24.23, 3.4.24.24, 3.4.24.25, 3.4.24.26, 3.4.24.27, 3.4.24.28, 3.4.24.29, 3.4.24.30, 3.4.24.31, 3.4.24.33, 3.4.24.34, 3.4.24.35, 3.4.24.36, 3.4.24.37, 3.4.24.38, 3.4.24.39, 3.4.24.40, 3.4.24.41, 3.4.24.42, 3.4.24.43, 3.4.24.44, 3.4.24.45, 3.4.24.46, 3.4.24.47, 3.4.24.48, 3.4.24.49, 3.4.24.50, 3.4.24.51, 3.4.24.52, 3.4.24.53, 3.4.24.54, 3.4.24.6, 3.4.24.60, 3.4.24.61, 3.4.24.62, 3.4.24.63, 3.4.24.65, 3.4.24.66, 3.4.24.67, 3.4.24.69, 3.4.24.72, 3.4.24.73, 3.4.24.74, 3.4.24.78, 3.4.24.81, 3.4.24.83, 3.4.24.85, 3.4.25.1, 5.3.4.1), encoded by MetaCyc_GJI1_456_MONOMER or MetaCyc_GJI1_525_MONOMER or MetaCyc_GJI1_672_MONOMER.
- H2O + a O-sialoglycoprotein <=> a peptide in the intracellular. MNXR61809_i (EC 3.4.24.57), encoded by MetaCyc_GJI1_622_MONOMER.
- H(+) + NADPH + precorrin-6A <=> NADP(+) + precorrin-6B in the intracellular. MNXR32099_i (EC 1.3.1.54), no gene assigned.
- H(+) + NADPH + 2,5-diamino-4-hydroxy-6-(5-phosphonatoribosylamino)pyrimidine(3-) <=> NADP(+) + 2,5-diamino-6-(5-phospho-D-ribitylamino)pyrimidin-4(3H)-one in the intracellular. MNXR55299_i (EC 1.1.1.302), encoded by MetaCyc_GJI1_1087_MONOMER.
- H(+) + NADH(2-) + a [2-oxoglutarate dehydrogenase E2 protein] N6-lipoyl-L-lysine <=> a [2-oxoglutarate dehydrogenase E2 protein] N6-dihydrolipoyl-L-lysine + NAD(+) in the intracellular. MNXR22917_i (EC 1.8.1.4), no gene assigned.
- nitrite + ferricytochrome <=> nitrate + ferrocytochrome in the intracellular. MNXR62049_i (EC 1.9.6.1), encoded by MetaCyc_GJI1_1781_MONOMER.
- a quinone + (S)-malate <=> a quinol + oxaloacetate in the intracellular. MNXR37177_i (EC 1.1.5.4), encoded by MetaCyc_GJI1_638_MONOMER.
- citrate <=> acetate + oxaloacetate in the intracellular. citrate oxaloacetate-lyase (forming acetate from the pro-S carboxymethyl group of citrate) (EC 4.1.3.6), encoded by ARCPR_RS05630. KEGG R00362.
- L-glutamate + N-acetylglutaminylglutamine amide <=> L-glutamine zwitterion + N-acetylglutaminylglutamine in the intracellular. MNXR63001_i, encoded by MetaCyc_GJI1_216_MONOMER or MetaCyc_GJI1_1827_MONOMER.
- 2 Fe(2+) + 2 dioxygen <=> 2 Fe(3+) + 2 superoxide in the intracellular. MNXR22215_i, no gene assigned.
- H(+) + Fe(2+) + hydrogen peroxide <=> Fe(3+) + H2O + hydroxyl in the intracellular. MNXR62621_i, no gene assigned.
- H(+) + 8-oxo-dGTP <=> dGTP(3-) + hydroxyl in the intracellular. MNXR62372_i, no gene assigned.
- H(+) + 8-oxo-GTP <=> GTP + hydroxyl in the intracellular. MNXR62371_i, no gene assigned.
- a polycistronic tRNA precursor <=> a polycistronic tRNA precursor + a tRNA precursor with a 5' extension and a long 3' trailer in the intracellular. MNXR24306_i (EC 3.1.26.12), encoded by MetaCyc_GJI1_1370_MONOMER.
- thioredoxin + alkyl hydroperoxide <=> thioredoxin disulfide + H2O + a primary alcohol in the intracellular. MNXR63926_i (EC 1.11.1.15), encoded by MetaCyc_GJI1_646_MONOMER.
- [protein]-disulfide + H2O + a primary alcohol <=> alkyl hydroperoxide + 2 peptidyl-cysteine in the intracellular. MNXR61450_i (EC 1.11.1.15), encoded by MetaCyc_GJI1_646_MONOMER.
- (1R,2S)-homoisocitrate <=> (2R)-homocitrate in the intracellular. (R)-2-hydroxybutane-1,2,4-tricarboxylate hydro-lyase [(1R,2S)-1-hydroxybutane-1,2,4-tricarboxylate-forming] (EC 4.2.1.114), encoded by ARCPR_RS03950 or ARCPR_RS04950. KEGG R09720.
- (2S)-2-isopropylmalate(2-) <=> (2R,3S)-3-isopropylmalate(2-) in the intracellular. 3-isopropylmalate dehydratase (EC 4.2.1.33), encoded by hacA or MetaCyc_GJI1_1021_MONOMER or MetaCyc_GJI1_1346_MONOMER. KEGG R10170.
- (S)-4,5-dihydroxypentane-2,3-dione <=> (2R,4S)-2-methyl-2,4-dihydroxydihydrofuran-3-one in the intracellular. MNXR62124_i, no gene assigned.
- H2O + (2R,4S)-2-methyl-2,4-dihydroxydihydrofuran-3-one <=> (2R,4S)-2-methyltetrahydrofuran-2,3,3,4-tetrol in the intracellular. MNXR62125_i, no gene assigned.
- beta-D-ribose <=> aldehydo-D-ribose in the intracellular. MNXR24255_i, no gene assigned.
- H2O + cytidine <=> aldehydo-D-ribose + cytosine in the intracellular. MNXR5507_i (EC 3.2.2.-), no gene assigned.
- beta-D-glucose 1-phosphate(2-) <=> alpha-D-glucose 1-phosphate(2-) in the intracellular. MNXR37313_i, no gene assigned.
- (S)-4,5-dihydroxypentane-2,3-dione <=> (2S,4S)-2-methyl-2,4-dihydroxydihydrofuran-3-one in the intracellular. MNXR20792_i, no gene assigned.
- H2O + (2S,4S)-2-methyl-2,4-dihydroxydihydrofuran-3-one <=> (2S,4S)-2-methyl-2,3,3,4-tetrahydroxytetrahydrofuran in the intracellular. MNXR20794_i, no gene assigned.
- H(+) + (S)-lactate + GTP <=> H(+) + (2S)-2-phospholactate + GDP(2-) in the intracellular. MNXR54908_i, no gene assigned.
- H(+) + GMP(3-) + adenosylcobalamin 5'-phosphate <=> adenosylcobinamide-GDP + alpha-ribazole 5'-phosphate(2-) in the intracellular. MNXR11325_i (EC 2.7.8.26), encoded by MetaCyc_GJI1_313_MONOMER.
- H(+) + serine zwitterion + phosphate <=> H(+) + O-phosphonatooxyserine(2-) + H2O in the intracellular. MNXR56429_i (EC 3.1.3.3), encoded by MetaCyc_GJI1_1512_MONOMER.
- H2O + ADP ribose 1'',2''-cyclic phosphate <=> H(+) + ADP-D-ribose 1''-phosphate(4-) in the intracellular. MNXR21891_i (EC 3.1.4.-), no gene assigned.
- H2O + ADP-D-ribose 1''-phosphate(4-) <=> ADP-D-ribose + phosphate in the intracellular. MNXR9408_i (EC 3.1.3.84), no gene assigned.
- a 23S rRNA pseudouridine746 <=> a 23S rRNA uridine746 in the intracellular. MNXR9194_i (EC 5.4.99.29), encoded by MetaCyc_GJI1_1908_MONOMER.
- UMP(2-) + H2O <=> uridine + phosphate in the intracellular. RXN-14025, no gene assigned.
- D-glucopyranose <=> keto-D-fructose in the intracellular. MNXR61962_i (EC 5.3.1.5), encoded by MetaCyc_GJI1_354_MONOMER or MetaCyc_GJI1_946_MONOMER or MetaCyc_GJI1_1472_MONOMER.
- ATP + double-stranded DNA <=> a negatively supercoiled DNA + ADP + phosphate in the intracellular. MNXR61838_i (EC 5.99.1.3), encoded by MetaCyc_GJI1_93_MONOMER or MetaCyc_GJI1_949_MONOMER or MetaCyc_GJI1_1064_MONOMER or MetaCyc_GJI1_1328_MONOMER or MetaCyc_GJI1_1483_MONOMER.
- a negatively supercoiled DNA <=> a relaxed DNA in the intracellular. MNXR20040_i (EC 5.99.1.2), encoded by MetaCyc_GJI1_292_MONOMER.
- CMP + H2O <=> cytidine + phosphate in the intracellular. RXN-14026, no gene assigned.
- a DNA segment <=> a DNA segment in reverse orientation in the intracellular. MNXR24194_i (EC 5.99.1.-), encoded by MetaCyc_GJI1_564_MONOMER or MetaCyc_GJI1_739_MONOMER.
- AMP + RNase II substrate with no poly-A tail <=> RNase II poly-A substrate mRNA in the intracellular. MNXR24324_i (EC 3.1.13.1), encoded by MetaCyc_GJI1_1370_MONOMER.
- aldehydo-D-xylose <=> D-xylulose in the intracellular. MNXR32942_i (EC 5.3.1.5), encoded by MetaCyc_GJI1_354_MONOMER or MetaCyc_GJI1_946_MONOMER or MetaCyc_GJI1_1472_MONOMER.
- 7-ammoniomethyl-7-deazaguanine + a guanine34 in tRNA <=> a 7-aminomethyl-7-deazaguanosine34 in tRNA + guanine in the intracellular. MNXR63854_i (EC 2.4.2.29), encoded by MetaCyc_GJI1_1877_MONOMER.
- H(+) + queuine + a guanine34 in tRNA <=> guanine + queuosine at position 34 of a tRNA in the intracellular. MNXR62085_i (EC 2.4.2.29), encoded by MetaCyc_GJI1_1877_MONOMER.
- ADP + single-stranded DNA + phosphate <=> a supercoiled duplex DNA + ATP in the intracellular. MNXR63871_i, encoded by MetaCyc_GJI1_124_MONOMER.
- H2O + GTP <=> H(+) + formate + 7,8-dihydroneopterin 3'-triphosphate(4-) in the intracellular. GTP 7,8-8,9-dihydrolase (EC 3.5.4.16), encoded by MetaCyc_GJI1_1673_MONOMER. KEGG R00424.
- single-stranded DNA <=> a short RNA Segment in the intracellular. MNXR63873_i (EC 2.7.7.-), encoded by MetaCyc_GJI1_971_MONOMER or MetaCyc_GJI1_1298_MONOMER or MetaCyc_GJI1_1663_MONOMER or MetaCyc_GJI1_1854_MONOMER.
- H(+) + N-carbamoylglycine <=> hydantoin + H2O in the intracellular. MNXR10991_i (EC 3.5.2.2), encoded by MetaCyc_GJI1_1455_MONOMER.
- peptidylproline (ω = 180) <=> peptidylproline (ω = 0) in the intracellular. MNXR49336_i (EC 5.2.1.8), encoded by MetaCyc_GJI1_1142_MONOMER.
- H2O + nigerose <=> 2 alpha-D-glucose in the intracellular. MNXR14470_i (EC 3.2.1.-, 3.2.1.20, 3.2.1.3), encoded by MetaCyc_GJI1_606_MONOMER.
- a D-5-monosubstituted hydantoin <=> an L-5-monosubstituted hydantoin in the intracellular. D-5-monosubstituted-hydantoin racemase (EC 5.1.99.5), encoded by MetaCyc_GJI1_1453_MONOMER. KEGG R09704.
- H2O + adenosylcobalamin 5'-phosphate <=> adenosylcobalamin + phosphate in the intracellular. MNXR9339_i (EC 3.1.3.73), encoded by MetaCyc_GJI1_317_MONOMER.
- H2O + Asn-tRNA(Asn) <=> 2 H(+) + L-asparagine zwitterion + tRNA(Asn) in the intracellular. MNXR62606_i (EC 3.1.1.29), encoded by MetaCyc_GJI1_1761_MONOMER.
- H2O + N-substituted aminoacyl-tRNA <=> an N-substituted amino acid + polynucleotide in the intracellular. MNXR61873_i (EC 3.1.1.29), encoded by MetaCyc_GJI1_1761_MONOMER.
- L-5-benzyl-hydantoin <=> D-5-benzyl-hydantoin in the intracellular. MNXR63743_i, encoded by MetaCyc_GJI1_1453_MONOMER.
- AMP <=> a mRNA with poly(A) tail in the intracellular. MNXR19638_i (EC 3.1.13.4), encoded by MetaCyc_GJI1_529_MONOMER.
- 5-methyl-5,6,7,8-tetrahydromethanopterin + an oxidized factor F420 <=> a reduced cofactor F420 + 5,10-methylenetetrahydromethanopterin(3-) in the intracellular. MNXR20547_i (EC 1.5.99.11), encoded by MetaCyc_GJI1_1634_MONOMER.
- H(+) + an oxidized factor F420 + 5,10-methylenetetrahydromethanopterin(3-) <=> a reduced cofactor F420 + 5,10-(methanylylidene)tetrahydromethanopterin(2-) in the intracellular. MNXR19297_i (EC 1.5.99.9), encoded by MetaCyc_GJI1_1635_MONOMER.
- H2O + myo-inositol monophosphate <=> myo-inositol + phosphate in the intracellular. MNXR37344_i (EC 3.1.3.25), encoded by MetaCyc_GJI1_1588_MONOMER.
- H2O + 1D-myo-inositol 6-phosphate(2-) <=> myo-inositol + phosphate in the intracellular. MNXR58022_i (EC 3.1.3.25), no gene assigned.
- H2O + 1D-myo-inositol (2) monophosphate <=> myo-inositol + phosphate in the intracellular. MNXR63326_i, no gene assigned.
- myo-inositol + phosphate <=> 1D-myo-inositol (5)-monophosphate + H2O in the intracellular. MNXR62244_i (EC 3.1.3.25), no gene assigned.
- ATP + cob(I)yrinate a,c-diamide <=> adenosylcob(III)yrinate a,c-diamide + triphosphate(4-) in the intracellular. MNXR62102_i (EC 2.5.1.17), no gene assigned.
- a DNA containing a apyrimidinic site <=> a damaged DNA pyrimidine in the intracellular. MNXR24138_i (EC 4.2.99.18), encoded by MetaCyc_GJI1_350_MONOMER or MetaCyc_GJI1_644_MONOMER.
- (6R)-5,10-methenyltetrahydrofolate + ADP + phosphate <=> (6S)-5-formyltetrahydrofolate(2-) + ATP in the intracellular. MNXR2316_i (EC 6.3.3.2), encoded by MetaCyc_GJI1_1119_MONOMER.
- cellodextrin <=> cellulose + H2O in the intracellular. MNXR49662_i (EC 3.2.1.4), encoded by MetaCyc_GJI1_606_MONOMER or MetaCyc_GJI1_163_MONOMER.
- beta-lactam + H2O <=> a substituted β-amino acid in the intracellular. beta-Lactamhydrolase (EC 3.5.2.6), encoded by MetaCyc_GJI1_4_MONOMER or MetaCyc_GJI1_37_MONOMER or MetaCyc_GJI1_106_MONOMER or MetaCyc_GJI1_185_MONOMER or MetaCyc_GJI1_247_MONOMER or MetaCyc_GJI1_248_MONOMER or MetaCyc_GJI1_334_MONOMER or MetaCyc_GJI1_651_MONOMER or MetaCyc_GJI1_908_MONOMER or MetaCyc_GJI1_988_MONOMER. KEGG R03743.
- a 3'-terminal unsaturated sugar + a 5'-phosphopolynucleotide <=> a DNA containing abasic site in the intracellular. MNXR20028_i (EC 4.2.99.18), encoded by MetaCyc_GJI1_350_MONOMER or MetaCyc_GJI1_644_MONOMER.
- a tRNA pseudouridine38-40 <=> a tRNA uridine38-40 in the intracellular. MNXR48354_i (EC 5.4.99.12), encoded by MetaCyc_GJI1_484_MONOMER or MetaCyc_GJI1_342_MONOMER.
- D-ribulose 1,5-bisphosphate(4-) <=> alpha-D-ribose 1,5-bisphosphate in the intracellular. MNXR55880_i (EC 5.3.1.n2), no gene assigned.
- adenine + alpha-D-ribose 1,5-bisphosphate <=> AMP + phosphate in the intracellular. MNXR63621_i, encoded by MetaCyc_GJI1_1161_MONOMER.
- H2O + an oxidized flavodoxin + dUTP(3-) <=> UTP (3-) + a reduced flavodoxin in the intracellular. MNXR24364_i, no gene assigned.
- H2O + dATP + an oxidized flavodoxin <=> ATP + a reduced flavodoxin in the intracellular. MNXR24365_i, no gene assigned.
- H2O + dCTP(3-) + an oxidized flavodoxin <=> a reduced flavodoxin + CTP(3-) in the intracellular. MNXR24363_i, no gene assigned.
- 2 H(+) + 2 a reduced c-type cytochrome + pyruvate <=> 2 ferricytochrome c + (R)-lactate in the intracellular. MNXR61920_i (EC 1.1.2.4), encoded by MetaCyc_GJI1_638_MONOMER.
- ATP + protein polypeptide chain <=> a phosphoprotein + ADP in the intracellular. ATP:protein phosphotransferase (EC 2.7.1.13, 2.7.11.1, 2.7.11.10, 2.7.11.11, 2.7.11.12, 2.7.11.13, 2.7.11.17, 2.7.11.21, 2.7.11.22, 2.7.11.24, 2.7.11.25, 2.7.11.30, 2.7.11.8, 2.7.11.9, 2.7.12.1, 2.7.12.2), encoded by MetaCyc_GJI1_555_MONOMER or MetaCyc_GJI1_777_MONOMER or MetaCyc_GJI1_1301_MONOMER or MetaCyc_GJI1_1410_MONOMER. KEGG R00162.
- glycine + L-tyrosine zwitterion + L-aspartate(1-) + L-lysinium(1+) + L-threonine zwitterion + L-isoleucine zwitterion + L-leucine zwitterion + L-valine zwitterion + L-argininium(1+) + L-asparagine zwitterion + glutamate(1-) + L-glutamine zwitterion + L-proline + L-histidine zwitterion + L-alanine zwitterion + L-serine + L-cysteine zwitterion + L-methionine zwitterion + L-phenylalanine + L-tryptophan zwitterion + AMP + GMP(3-) + CMP + UMP(2-) + dAMP + dGMP(2-) + dCMP(2-) + dTMP + glycogen + ATP => ADP + phosphate + biomass in the biomass. BIOMASS_REACTION, no gene assigned.
- an oxidized electron-transfer flavoprotein + decanoyl-CoA <=> a reduced electron-transfer flavoprotein + trans-dec-2-enoyl-CoA in the intracellular. MNXR63112_i (EC 1.3.8.7), encoded by MetaCyc_GJI1_952_MONOMER.
- an oxidized electron-transfer flavoprotein + a medium-chain 2,3,4-saturated fatty acyl CoA <=> a reduced electron-transfer flavoprotein + a medium-chain trans-2,3-dehydroacyl-CoA in the intracellular. MNXR62459_i (EC 1.3.8.7), encoded by MetaCyc_GJI1_952_MONOMER.
- an oxidized electron-transfer flavoprotein + a 2,3,4-saturated fatty acyl CoA <=> a reduced electron-transfer flavoprotein + a trans-2-enoyl-CoA in the intracellular. MNXR61857_i (EC 1.3.8.-), encoded by MetaCyc_GJI1_952_MONOMER.
- crotonoyl-CoA(4-) + a reduced electron-transfer flavoprotein <=> an oxidized electron-transfer flavoprotein + butanoyl-CoA in the intracellular. MNXR20180_i (EC 1.3.8.1), no gene assigned.
- H2O + dADP + an oxidized NrdH glutaredoxin-like protein <=> ADP + a reduced NrdH glutaredoxin-like protein in the intracellular. MNXR63987_i (EC 1.17.4.-), no gene assigned.
- UDP + a reduced NrdH glutaredoxin-like protein <=> H2O + dUDP + an oxidized NrdH glutaredoxin-like protein in the intracellular. MNXR63986_i (EC 1.17.4.-), no gene assigned.
- CDP + an oxidized NrdH glutaredoxin-like protein <=> H2O + dCDP + a reduced NrdH glutaredoxin-like protein in the intracellular. MNXR62119_i (EC 1.17.4.-), no gene assigned.